Cardiolipin Biosynthesis CL(8:0/13:0/i-19:0/a-25:0) (SMP0228800)

Organism: Homo sapiens
Category: Metabolite Pathway / Metabolic

Reactions among these elements
1. Dihydroxyacetone phosphate + NADH => Glycerol 3-phosphate + NAD; catalysed by Glycerol-3-phosphate dehydrogenase [NAD(+)], cytoplasmic (GPD1)
2. Octanoyl-CoA + Glycerol 3-phosphate => Coenzyme A + LysoPA(8:0/0:0); catalysed by Glycerol-3-phosphate acyltransferase (GPAM)
3. LysoPA(8:0/0:0) + Tridecanoyl-CoA => Coenzyme A + PA(8:0/13:0); catalysed by 1-Acyl-sn-glycerol-3-phosphate acyltransferase epsilon

Proteins
Glycerol-3-phosphate dehydrogenase [NAD(+)], cytoplasmic (GPD1, P21695); 1-Acyl-sn-glycerol-3-phosphate acyltransferase epsilon (AGPAT5, Q9NUQ2); Phosphatidate cytidylyltransferase 2 (CDS2, O95674); CDP-diacylglycerol--glycerol-3-phosphate 3-phosphatidyltransferase, mitochondrial (PGS1, Q32NB8); Phosphatidylglycerophosphatase and protein-tyrosine phosphatase 1 (PTPMT1, Q8WUK0); Cardiolipin synthase (CRLS1, Q9UJA2); Glycerol-3-phosphate acyltransferase

Genes in the diagram
GPAM

Metabolites
CDP-DG(i-19:0/a-25:0); Coenzyme A; Cytidine monophosphate; Cytidine triphosphate; Dihydroxyacetone phosphate; Glycerol 3-phosphate; Hydrogen Ion; LysoPA(8:0/0:0); NAD; NADH; Octanoyl-CoA; PA(8:0/13:0); PG(16:0/16:0); Phosphate; Pyrophosphate; Tridecanoyl-CoA; Water

Summary
Cardiolipin (CL) is an important component of the inner mitochondrial membrane where it constitutes about 20% of the total lipid composition. It is essential for the optimal function of numerous enzymes that are involved in mitochondrial energy metabolism (Wikipedia). Cardiolipin biosynthesis occurs mainly in the mitochondria, but there also exists an alternative synthesis route for CDP-diacylglycerol that takes place in the endoplasmic reticulum. This second route may supplement this pathway. All membrane-localized enzymes are coloured dark green in the image. First, dihydroxyacetone phosphate (or glycerone phosphate) from glycolysis is used by the cytosolic enzyme glycerol-3-phosphate dehydrogenase [NAD(+)] to synthesize sn-glycerol 3-phosphate. Second, the mitochondrial outer membrane enzyme glycerol-3-phosphate acyltransferase esterifies an acyl-group to the sn-1 position of sn-glycerol 3-phosphate to form 1-acyl-sn-glycerol 3-phosphate (lysophosphatidic acid or LPA). Third, the enzyme 1-acyl-sn-glycerol-3-phosphate acyltransferase converts LPA into phosphatidic acid (PA or 1,2-diacyl-sn-glycerol 3-phosphate) by esterifying an acyl-group to the sn-2 position of the glycerol backbone. PA is then transferred to the inner mitochondrial membrane to continue cardiolipin synthesis. Fourth, magnesium-dependent phosphatidate cytidylyltransferase catalyzes the conversion of PA into CDP-diacylglycerol. Fifth, CDP-diacylglycerol--glycerol-3-phosphate 3-phosphatidyltransferase synthesizes phosphatidylglycerophosphate (PGP). Sixth, phosphatidylglycerophosphatase and protein-tyrosine phosphatase dephosphorylates PGP to form phosphatidylglycerol (PG). Last, cardiolipin synthase catalyzes the synthesis of cardiolipin by transferring a phosphatidyl group from a second CDP-diacylglycerol to PG. It requires a divalent metal cation cofactor.

References
PMID 16678169, PMID 21173190, PMID 22409430, PMID 16460752, PMID 24549054, PMID 7772607, PMID 14702039, PMID 17974005